AGORA2 Klebsiella pneumoniae subsp pneumoniae 1084: Respiration
Organism: Klebsiella pneumoniae subsp pneumoniae 1084
29 reactions and 21 genes.
Reactions are grouped by the subsystem they have in other AGORA2 strains.

1. ATP synthase (four protons for one ATP), periplasmatic
   ADP [cytoplasm] + 4 H+ [periplasm] + phosphate [cytoplasm] => ATP [cytoplasm] + H2O [cytoplasm] + 3 H+ [cytoplasm]

2. cytochrome oxidase bd (ubiquinol-8: 2 protons), periplasmatic
   2 H+ [cytoplasm] + 0.5 O2 [cytoplasm] + Ubiquinol-8 [cytoplasm] => H2O [cytoplasm] + 2 H+ [periplasm] + Ubiquinone-8 [cytoplasm]

3. formate dehydrogenase (quinone-8: 2 protons), periplasmatic
   Formate [cytoplasm] + 3 H+ [cytoplasm] + Ubiquinone-8 [cytoplasm] => CO2 [cytoplasm] + 2 H+ [periplasm] + Ubiquinol-8 [cytoplasm]

4. FMNH2-dependent monooxygenase, EC 1.14.14.5
   Reduced FMN + Isethionic acid + O2 => FMN + glycolaldehyde + H2O + H+ + Sulfite  (cytoplasm)
   Genes: A79E_RS04880 or WP_014907889.1 or WP_002915347.1 or WP_004891250.1 or A79E_RS16825 or A79E_RS10950
   MetaNetX MNXR82815

5. FMNH2-dependent monooxygenase (methanesulfonate), EC 1.14.14.34, 1.14.14.5, 1.14.14.
   Reduced FMN + methanesulfonate + O2 => formaldehyde + FMN + H2O + H+ + Sulfite  (cytoplasm)
   Genes: WP_014907889.1 or A79E_RS04880 or WP_004891250.1 or A79E_RS10950 or A79E_RS16825 or WP_002915347.1
   MetaNetX MNXR82816

6. FMNH2-dependent monooxygenase (ethanesulfonate)
   ethanesulfonate + Reduced FMN + O2 => Acetaldehyde + FMN + H2O + H+ + Sulfite  (cytoplasm)
   Genes: WP_002915347.1 or A79E_RS10950 or A79E_RS16825 or WP_004891250.1 or A79E_RS04880 or WP_014907889.1
   MetaNetX MNXR82817

7. FMNH2-dependent monooxygenase (butanesulfonate), EC 1.14.14.5
   butanesulfonate + Reduced FMN + O2 => Butanal + FMN + H2O + H+ + Sulfite  (cytoplasm)
   Genes: WP_002915347.1 or A79E_RS10950 or A79E_RS16825 or WP_004891250.1 or WP_014907889.1 or A79E_RS04880
   MetaNetX MNXR82818

8. FMN-dependent monooxygenase (hexanesulfonate)
   Reduced FMN + hexanesulfonate + O2 => FMN + H2O + H+ + hexanal + Sulfite  (cytoplasm)
   Genes: A79E_RS04880 or WP_014907889.1 or A79E_RS10950 or A79E_RS16825 or WP_004891250.1 or WP_002915347.1
   MetaNetX MNXR94327

9. FMNH2-dependent monooxygenase (sulfoacetate)
   Reduced FMN + O2 + sulfoacetate => FMN + glyoxylate + H2O + H+ + Sulfite  (cytoplasm)
   Genes: A79E_RS04880 or WP_014907889.1 or A79E_RS16825 or A79E_RS10950 or WP_004891250.1 or WP_002915347.1
   MetaNetX MNXR82820

10. Fe2 NAD oxidoreductase
   2 Fe2+ + H+ + NAD+ <=> 2 Fe3+ + NADH  (cytoplasm)
   Genes: A79E_RS17490
   MetaNetX MNXR7459

11. flavin reductase (NAD), EC 1.5.1.36, 1.5.1.41
   H+ + NADH + Riboflavin => NAD+ + Reduced riboflavin  (cytoplasm)
   Genes: A79E_RS19400
   MetaNetX MNXR82867

12. frdo, EC 1.18.1.2
   Reduced ferredoxin + NADP+ => Oxidized ferredoxin + H+ + NADPH  (cytoplasm)
   Genes: A79E_RS00570 or WP_014906769.1 or WP_004224047.1

13. hydrogenase (ubiquinone-8: 2 protons), periplasmatic
   Hydrogen [cytoplasm] + 2 H+ [cytoplasm] + Ubiquinone-8 [cytoplasm] => 2 H+ [periplasm] + Ubiquinol-8 [cytoplasm]

14. NADH dehydrogenase (ubiquinone-8 ), EC 1.6.5.3
   H+ + NADH + Ubiquinone-8 => NAD+ + Ubiquinol-8  (cytoplasm)
   Genes: WP_002900778.1 or A79E_RS16100
   MetaNetX MNXR83430

15. NADH dehydrogenase (ubiquinone-8 & 3.5 protons), periplasmatic
   4.5 H+ [cytoplasm] + NADH [cytoplasm] + Ubiquinone-8 [cytoplasm] => 3.5 H+ [periplasm] + NAD+ [cytoplasm] + Ubiquinol-8 [cytoplasm]

16. Nitrate reductase (Ubiquinol-8), periplasmatic
   2 H+ [cytoplasm] + Nitrate [cytoplasm] + Ubiquinol-8 [cytoplasm] => H2O [cytoplasm] + 2 H+ [periplasm] + Nitrite [cytoplasm] + Ubiquinone-8 [cytoplasm]

17. nitrite Reductase (NADH), EC 1.7.1.15
   5 H+ + 3 NADH + Nitrite => 2 H2O + 3 NAD+ + Ammonium  (cytoplasm)
   Genes: A79E_RS01860 and (A79E_RS10345 or A79E_RS01865) and A79E_RS10350
   MetaNetX MNXR83471

18. Nitrite reductase (NADP), EC 1.7.1.4
   5 H+ + 3 NADPH + Nitrite => 2 H2O + 3 NADP+ + Ammonium  (cytoplasm)
   Genes: A79E_RS01865 or A79E_RS10345 or A79E_RS01860
   MetaNetX MNXR83472

19. sn-glycerol 3-phosphate:quinone oxidoreductase
   Glycerol 3-phosphate + Chinone <=> Dihydroxyacetone phosphate + Hydroquinone  (cytoplasm)
   Genes: WP_002920554.1

20. cytochrome oxidase bd (menaquinol-8: 2 protons), periplasmatic
   2 H+ [cytoplasm] + Menaquinol 8 [cytoplasm] + 0.5 O2 [cytoplasm] => H2O [cytoplasm] + 2 H+ [periplasm] + Menaquinone 8 [cytoplasm]

21. NADH dehydrogenase (menaquinone-8 & 0 protons), EC 1.6.5.3
   H+ + Menaquinone 8 + NADH => Menaquinol 8 + NAD+  (cytoplasm)
   Genes: WP_002900778.1 or A79E_RS16100
   MetaNetX MNXR83428

22. Dimethyl sulfoxide reductase (Menaquinol 8), EC 1.8.5.3
   Dimethyl sulfoxide + Menaquinol 8 => Dimethyl sulfide + H2O + Menaquinone 8  (cytoplasm)
   Genes: A79E_RS17040 and unknown gene and (A79E_RS17025 or A79E_RS17030)
   MetaNetX MNXR26703

23. NADH dehydrogenase (menaquinone-8 & 2 protons), periplasmatic
   3 H+ [cytoplasm] + Menaquinone 8 [cytoplasm] + NADH [cytoplasm] => 2 H+ [periplasm] + Menaquinol 8 [cytoplasm] + NAD+ [cytoplasm]

24. Nitrate reductase (Menaquinol-8), periplasmatic
   2 H+ [cytoplasm] + Menaquinol 8 [cytoplasm] + Nitrate [cytoplasm] => H2O [cytoplasm] + 2 H+ [periplasm] + Menaquinone 8 [cytoplasm] + Nitrite [cytoplasm]

25. Trimethylamine N-oxide reductase (menaquinol 8), EC 1.6.6.9
   H+ + Menaquinol 8 + Trimethylamine N-oxide => H2O + Menaquinone 8 + trimethylamine  (cytoplasm)
   Genes: (A79E_RS17030 or A79E_RS17025) and unknown gene and A79E_RS17040
   MetaNetX MNXR26708

26. Dimethyl sulfoxide reductase (Demethylmenaquinol 8), EC 1.8.5.3
   2-Demethylmenaquinol 8 + Dimethyl sulfoxide => 2-Demethylmenaquinone 8 + Dimethyl sulfide + H2O  (cytoplasm)
   Genes: (A79E_RS17030 or A79E_RS17025) and unknown gene and A79E_RS17040
   MetaNetX MNXR26772

27. NADH dehydrogenase (demethylmenaquinone-8 & 2.8 protons), periplasmatic
   2-Demethylmenaquinone 8 [cytoplasm] + 3.8 H+ [cytoplasm] + NADH [cytoplasm] => 2-Demethylmenaquinol 8 [cytoplasm] + 2.8 H+ [periplasm] + NAD+ [cytoplasm]

28. Trimethylamine N-oxide reductase (demethylmenaquinol 8), EC 1.6.6.9
   2-Demethylmenaquinol 8 + H+ + Trimethylamine N-oxide => 2-Demethylmenaquinone 8 + H2O + trimethylamine  (cytoplasm)
   Genes: A79E_RS17040 and unknown gene and (A79E_RS17025 or A79E_RS17030)
   MetaNetX MNXR26771

29. NADH dehydrogenase (demethylmenaquinone-8 & 0 protons), EC 1.6.5.3
   2-Demethylmenaquinone 8 + H+ + NADH => 2-Demethylmenaquinol 8 + NAD+  (cytoplasm)
   Genes: A79E_RS16100 or WP_002900778.1
   MetaNetX MNXR26765

Genes: A79E_RS17040, A79E_RS17025, A79E_RS17030, A79E_RS04880, WP_014907889.1, WP_002915347.1, WP_004891250.1, A79E_RS16825, A79E_RS10950, A79E_RS17490, A79E_RS19400, A79E_RS00570, WP_014906769.1, WP_004224047.1, WP_002900778.1, A79E_RS16100, A79E_RS01860, A79E_RS10345, A79E_RS01865, A79E_RS10350, WP_002920554.1